One subsystem of SRR9220403.asm1 (Gibbons-Lab/2021_microbiome_course_data), a genome-scale metabolic model of an organism or community that the file does not name: 3 reactions and 11 genes.
The model file names no subsystems; reactions are grouped by the subsystem or pathway that their identifiers have in BiGG, VMH, KEGG or MetaCyc, so a group may be only a fragment of its pathway.

reaction | equation | compartment | EC | gene rule | PMID
HYDA1 | Hydrogen [extracellular space] + 2 H+ [cytosol] + Menaquinone 6 [cytosol] -> 2 H+ [extracellular space] + Menaquinol 6 [cytosol] | several | - | k141_682_151 and k141_682_153 and k141_682_154 | -
NADPHQR | H+ + Menaquinone 6 + NADPH -> Menaquinol 6 + NADP+ | cytosol | - | k141_607_54 | -
NDH 1 | 3 H+ [cytosol] + Menaquinone 6 [cytosol] + NADPH [cytosol] -> 2 H+ [extracellular space] + Menaquinol 6 [cytosol] + NADP+ [cytosol] | several | - | k141_369_100 and k141_369_88 and k141_369_89 and k141_369_90 and k141_369_94 and k141_369_98 and k141_369_99 | -

Subsystem: Respiratory chain